Threonine and serine degradation in an organism or community that the file does not name
Subsystem of Result_A_niger_iMA871 (ankueken/SCC), a genome-scale metabolic model of an organism or community that the file does not name. It holds 3 reactions and 2 genes.

reaction | equation | compartment | EC | gene rule | PMID
382: Threonine dehydratase | L-Threonine -> NH3 + 2-Oxobutanoate | several | - | g190860 | -
381: Threonine dehydratase | L-Threonine -> NH3 + 2-Oxobutanoate | several | - | g190860 | -
380: L-Serine ammonia-lyase | L-Serine -> NH3 + Pyruvate | several | - | g213166 | -